One subsystem of AGORA2 Escherichia coli KTE35, a genome-scale metabolic model of Escherichia coli KTE35, version 2.01: 1152 reactions (part 5 of 6).

reaction | equation | compartment | EC | gene rule | PMID
D-Mannitol diffusion extracellular to periplasm | D-Mannitol [extracellular space] <-> D-Mannitol [periplasm] | several | - | - | -
mannitol transport via PEP:Pyr PTS, periplasmatic | D-Mannitol [periplasm] + Phosphoenolpyruvate [cytosol] -> D-Mannitol 1-phosphate [cytosol] + Pyruvate [cytosol] | several | - | - | -
3-(n-Morpholino)Propanesulfonic Acid diffusion extracellular to periplasm | 3-(n-Morpholino)Propanesulfonic Acid [extracellular space] <-> 3-(n-Morpholino)Propanesulfonic Acid [periplasm] | several | - | - | -
MOPS transport via ABC system, periplasmatic | ATP [cytosol] + H2O [cytosol] + 3-(n-Morpholino)Propanesulfonic Acid [periplasm] -> ADP [cytosol] + H+ [cytosol] + 3-(n-Morpholino)Propanesulfonic Acid [cytosol] + phosphate [cytosol] | several | - | - | -
Menaquinone 7 secretion, periplasmatic | Menaquinone 7 [cytosol] -> Menaquinone 7 [periplasm] | several | - | - | -
Menaquinone 7 diffusion extracellular to periplasm | Menaquinone 7 [extracellular space] <-> Menaquinone 7 [periplasm] | several | - | - | -
Morphine 3-Glucuronide diffusion extracellular to periplasm | Morphine 3-Glucuronide [extracellular space] <-> Morphine 3-Glucuronide [periplasm] | several | - | - | -
Glucuronate transport in via proton symport Morphine 3-Glucuronide, periplasmatic | H+ [periplasm] + Morphine 3-Glucuronide [periplasm] -> H+ [cytosol] + Morphine 3-Glucuronide [cytosol] | several | - | - | -
Morphine 6-Glucuronide diffusion extracellular to periplasm | Morphine 6-Glucuronide [extracellular space] <-> Morphine 6-Glucuronide [periplasm] | several | - | - | -
Glucuronate transport in via proton symport Morphine 6-Glucuronide, periplasmatic | H+ [periplasm] + Morphine 6-Glucuronide [periplasm] -> H+ [cytosol] + Morphine 6-Glucuronide [cytosol] | several | - | - | -
beta-glucuronidase reaction product export Morphine, periplasmatic | Morphine [cytosol] -> Morphine [periplasm] | several | - | - | -
Morphine diffusion extracellular to periplasm | Morphine [extracellular space] <-> Morphine [periplasm] | several | - | - | -
methanesulfonate diffusion extracellular to periplasm | methanesulfonate [extracellular space] <-> methanesulfonate [periplasm] | several | - | - | -
methanesulfonate transport via ABC system (periplasm), periplasmatic | ATP [cytosol] + H2O [cytosol] + methanesulfonate [periplasm] -> ADP [cytosol] + H+ [cytosol] + methanesulfonate [cytosol] + phosphate [cytosol] | several | - | - | -
Transport of Thf, Extracellular , periplasmatic | 5-Methyltetrahydrofolate [cytosol] -> 5-Methyltetrahydrofolate [periplasm] | several | - | - | -
Metronidazole Beta-D-Glucuronide diffusion extracellular to periplasm | Metronidazole Beta-D-Glucuronide [extracellular space] <-> Metronidazole Beta-D-Glucuronide [periplasm] | several | - | - | -
Glucuronate transport in via proton symport Metronidazole Beta-D-Glucuronide, periplasmatic | H+ [periplasm] + Metronidazole Beta-D-Glucuronide [periplasm] -> H+ [cytosol] + Metronidazole Beta-D-Glucuronide [cytosol] | several | - | - | -
beta-glucuronidase reaction product export Metronidazole, periplasmatic | Metronidazole [cytosol] -> Metronidazole [periplasm] | several | - | - | -
Metronidazole diffusion extracellular to periplasm | Metronidazole [extracellular space] <-> Metronidazole [periplasm] | several | - | - | -
Sodium diffusion extracellular to periplasm | Sodium [extracellular space] <-> Sodium [periplasm] | several | - | - | -
Nicotinic acid transport by proton symport reversible, periplasmatic | H+ [cytosol] + Nicotinate [cytosol] <-> H+ [periplasm] + Nicotinate [periplasm] | several | - | - | -
Nicotinate diffusion extracellular to periplasm | Nicotinate [extracellular space] <-> Nicotinate [periplasm] | several | - | - | -
Sodium Proton Antiporter (H:Na Is 1:1), periplasmatic | H+ [periplasm] + Sodium [cytosol] <-> H+ [cytosol] + Sodium [periplasm] | several | - | - | -
Nicotinamide transport by proton symport reversible, periplasmatic | H+ [cytosol] + Nicotinamide [cytosol] <-> H+ [periplasm] + Nicotinamide [periplasm] | several | - | - | -
Nicotinamide diffusion extracellular to periplasm | Nicotinamide [extracellular space] <-> Nicotinamide [periplasm] | several | - | - | -
Nitrosochloramphenicol diffusion extracellular to periplasm | Nitrosochloramphenicol [extracellular space] <-> Nitrosochloramphenicol [periplasm] | several | - | - | -
Transport of Ammonium ion, periplasmatic | Ammonium [periplasm] <-> Ammonium [cytosol] | several | - | - | -
Ammonium diffusion extracellular to periplasm | Ammonium [extracellular space] <-> Ammonium [periplasm] | several | - | - | -
NMN diffusion extracellular to periplasm | NMN [extracellular space] <-> NMN [periplasm] | several | - | - | -
NMN permease, periplasmatic | NMN [periplasm] -> NMN [cytosol] | several | - | - | -
Nitrite diffusion extracellular to periplasm | Nitrite [extracellular space] <-> Nitrite [periplasm] | several | - | - | -
nitrite transport in via proton symport, irreversible, periplasmatic | H+ [periplasm] + Nitrite [periplasm] -> H+ [cytosol] + Nitrite [cytosol] | several | - | - | -
nitrate transport in via nitrite antiport, periplasmatic | Nitrite [cytosol] + Nitrate [periplasm] -> Nitrite [periplasm] + Nitrate [cytosol] | several | - | - | -
Nitrate diffusion extracellular to periplasm | Nitrate [extracellular space] <-> Nitrate [periplasm] | several | - | - | -
nitrate transport via ABC system, periplasmatic | ATP [cytosol] + H2O [cytosol] + Nitrate [periplasm] -> ADP [cytosol] + H+ [cytosol] + Nitrate [cytosol] + phosphate [cytosol] | several | 3.6.3.26 | - | -
Nisoldipine (M5) Glucuronide diffusion extracellular to periplasm | Nisoldipine (M5) Glucuronide [extracellular space] <-> Nisoldipine (M5) Glucuronide [periplasm] | several | - | - | -
Glucuronate transport in via proton symport Nisoldipine (M5) Glucuronide, periplasmatic | H+ [periplasm] + Nisoldipine (M5) Glucuronide [periplasm] -> H+ [cytosol] + Nisoldipine (M5) Glucuronide [cytosol] | several | - | - | -
beta-glucuronidase reaction product export Nisoldipine (M5), periplasmatic | Nisoldipine (M5) [cytosol] -> Nisoldipine (M5) [periplasm] | several | - | - | -
Nisoldipine (M5) diffusion extracellular to periplasm | Nisoldipine (M5) [extracellular space] <-> Nisoldipine (M5) [periplasm] | several | - | - | -
Norverapamil Glucuronide diffusion extracellular to periplasm | Norverapamil Glucuronide [extracellular space] <-> Norverapamil Glucuronide [periplasm] | several | - | - | -
Glucuronate transport in via proton symport Norverapamil Glucuronide, periplasmatic | H+ [periplasm] + Norverapamil Glucuronide [periplasm] -> H+ [cytosol] + Norverapamil Glucuronide [cytosol] | several | - | - | -
Norverapamil diffusion extracellular to periplasm | Norverapamil [extracellular space] <-> Norverapamil [periplasm] | several | - | - | -
Nitrazepam, Benzalin, Neozepam diffusion extracellular to periplasm | Nitrazepam, Benzalin, Neozepam [extracellular space] <-> Nitrazepam, Benzalin, Neozepam [periplasm] | several | - | - | -
N-Hydroxylated Phenacetin Glucuronide diffusion extracellular to periplasm | N-Hydroxylated Phenacetin Glucuronide [extracellular space] <-> N-Hydroxylated Phenacetin Glucuronide [periplasm] | several | - | - | -
Glucuronate transport in via proton symport N-Hydroxylated Phenacetin Glucuronide, periplasmatic | N-Hydroxylated Phenacetin Glucuronide [periplasm] + H+ [periplasm] -> N-Hydroxylated Phenacetin Glucuronide [cytosol] + H+ [cytosol] | several | - | - | -
beta-glucuronidase reaction product export N-Hydroxylated Phenacetin, periplasmatic | N-Hydroxylated Phenacetin [cytosol] -> N-Hydroxylated Phenacetin [periplasm] | several | - | - | -
N-Hydroxylated Phenacetin diffusion extracellular to periplasm | N-Hydroxylated Phenacetin [extracellular space] <-> N-Hydroxylated Phenacetin [periplasm] | several | - | - | -
O2 transport in via diffusion, periplasmatic | O2 [periplasm] -> O2 [cytosol] | several | - | - | -
O2 diffusion extracellular to periplasm | O2 [extracellular space] <-> O2 [periplasm] | several | - | - | -
octadecanoate (n-C18:0) diffusion extracellular to periplasm | octadecanoate (n-C18:0) [extracellular space] <-> octadecanoate (n-C18:0) [periplasm] | several | - | - | -
Octadecanoate transport via proton symport, periplasmatic | H+ [periplasm] + octadecanoate (n-C18:0) [periplasm] -> H+ [cytosol] + octadecanoate (n-C18:0) [cytosol] | several | - | - | -
O-Desmethylepigalantamine Glucuronide diffusion extracellular to periplasm | O-Desmethylepigalantamine Glucuronide [extracellular space] <-> O-Desmethylepigalantamine Glucuronide [periplasm] | several | - | - | -
Glucuronate transport in via proton symport O-Desmethylepigalantamine Glucuronide, periplasmatic | H+ [periplasm] + O-Desmethylepigalantamine Glucuronide [periplasm] -> H+ [cytosol] + O-Desmethylepigalantamine Glucuronide [cytosol] | several | - | - | -
beta-glucuronidase reaction product export O-Desmethylepigalantamine, periplasmatic | O-Desmethylepigalantamine [cytosol] -> O-Desmethylepigalantamine [periplasm] | several | - | - | -
O-Desmethylepigalantamine diffusion extracellular to periplasm | O-Desmethylepigalantamine [extracellular space] <-> O-Desmethylepigalantamine [periplasm] | several | - | - | -
O-Desmethylgalantamine Glucuronide diffusion extracellular to periplasm | O-Desmethylgalantamine Glucuronide [extracellular space] <-> O-Desmethylgalantamine Glucuronide [periplasm] | several | - | - | -
Glucuronate transport in via proton symport O-Desmethylgalantamine Glucuronide, periplasmatic | H+ [periplasm] + O-Desmethylgalantamine Glucuronide [periplasm] -> H+ [cytosol] + O-Desmethylgalantamine Glucuronide [cytosol] | several | - | - | -
beta-glucuronidase reaction product export O-Desmethylgalantamine, periplasmatic | O-Desmethylgalantamine [cytosol] -> O-Desmethylgalantamine [periplasm] | several | - | - | -
O-Desmethylgalantamine diffusion extracellular to periplasm | O-Desmethylgalantamine [extracellular space] <-> O-Desmethylgalantamine [periplasm] | several | - | - | -
Etravarine Monohydroxylated Glucuronide (M7) diffusion extracellular to periplasm | Etravarine Monohydroxylated Glucuronide (M7) [extracellular space] <-> Etravarine Monohydroxylated Glucuronide (M7) [periplasm] | several | - | - | -
Glucuronate transport in via proton symport Etravarine Monohydroxylated Glucuronide (M7), periplasmatic | H+ [periplasm] + Etravarine Monohydroxylated Glucuronide (M7) [periplasm] -> H+ [cytosol] + Etravarine Monohydroxylated Glucuronide (M7) [cytosol] | several | - | - | -
beta-glucuronidase reaction product export Etravarine Monohydroxylated (M1  M2  M3), periplasmatic | Etravarine Monohydroxylated (M1, M2, M3) [cytosol] -> Etravarine Monohydroxylated (M1, M2, M3) [periplasm] | several | - | - | -
Etravarine Monohydroxylated (M1, M2, M3) diffusion extracellular to periplasm | Etravarine Monohydroxylated (M1, M2, M3) [extracellular space] <-> Etravarine Monohydroxylated (M1, M2, M3) [periplasm] | several | - | - | -
Phenobarbital O-Glucuronide diffusion extracellular to periplasm | Phenobarbital O-Glucuronide [extracellular space] <-> Phenobarbital O-Glucuronide [periplasm] | several | - | - | -
Glucuronate transport in via proton symport Phenobarbital O-Glucuronide, periplasmatic | H+ [periplasm] + Phenobarbital O-Glucuronide [periplasm] -> H+ [cytosol] + Phenobarbital O-Glucuronide [cytosol] | several | - | - | -
beta-glucuronidase reaction product export P-Hydroxyphenobarbital, periplasmatic | P-Hydroxyphenobarbital [cytosol] -> P-Hydroxyphenobarbital [periplasm] | several | - | - | -
P-Hydroxyphenobarbital diffusion extracellular to periplasm | P-Hydroxyphenobarbital [extracellular space] <-> P-Hydroxyphenobarbital [periplasm] | several | - | - | -
Oxalate secretion by diffusion, periplasmatic | oxalate(2-) [cytosol] -> oxalate(2-) [periplasm] | several | - | - | -
oxalate(2-) diffusion extracellular to periplasm | oxalate(2-) [extracellular space] <-> oxalate(2-) [periplasm] | several | - | - | -
phenylacetate diffusion extracellular to periplasm | phenylacetate [extracellular space] <-> phenylacetate [periplasm] | several | - | - | -
phenylacetate transport in via proton symporter, periplasmatic | H+ [periplasm] + phenylacetate [periplasm] <-> H+ [cytosol] + phenylacetate [cytosol] | several | - | - | -
Lead diffusion extracellular to periplasm | Lead [extracellular space] <-> Lead [periplasm] | several | - | - | -
Lead (Pb+2) ABC transporter, periplasmatic | ATP [cytosol] + H2O [cytosol] + Lead [cytosol] -> ADP [cytosol] + H+ [cytosol] + Lead [periplasm] + phosphate [cytosol] | several | - | - | -
p-Cresol diffusion extracellular to periplasm | p-Cresol [extracellular space] <-> p-Cresol [periplasm] | several | - | - | -
p-cresol transport via proton symport, periplasmatic | H+ [periplasm] + p-Cresol [periplasm] <-> H+ [cytosol] + p-Cresol [cytosol] | several | - | - | -
Protoheme diffusion extracellular to periplasm | Protoheme [extracellular space] <-> Protoheme [periplasm] | several | - | - | -
Heme transport via ABC system, periplasmatic | ATP [cytosol] + H2O [cytosol] + Protoheme [periplasm] -> ADP [cytosol] + H+ [cytosol] + Protoheme [cytosol] + phosphate [cytosol] | several | - | - | -
L-phenylalanine diffusion extracellular to periplasm | L-phenylalanine [extracellular space] <-> L-phenylalanine [periplasm] | several | - | - | -
L-phenylalanine transport via proton symport, periplasmatic | H+ [periplasm] + L-phenylalanine [periplasm] -> H+ [cytosol] + L-phenylalanine [cytosol] | several | - | - | -
Transport of L-Phenylalanine  via Diffusion, periplasmatic | L-phenylalanine [periplasm] <-> L-phenylalanine [cytosol] | several | - | - | -
3-(3-Hydroxyphenyl)Propionate Glucuronide diffusion extracellular to periplasm | 3-(3-Hydroxyphenyl)Propionate Glucuronide [extracellular space] <-> 3-(3-Hydroxyphenyl)Propionate Glucuronide [periplasm] | several | - | - | -
Glucuronate transport in via proton symport 3-(3-Hydroxyphenyl)Propionate Glucuronide, periplasmatic | H+ [periplasm] + 3-(3-Hydroxyphenyl)Propionate Glucuronide [periplasm] -> H+ [cytosol] + 3-(3-Hydroxyphenyl)Propionate Glucuronide [cytosol] | several | - | - | -
beta-glucuronidase reaction product export 3-(3-hydroxyphenyl)propionate, periplasmatic | p-hydroxyphenylpropionic acid [cytosol] -> p-hydroxyphenylpropionic acid [periplasm] | several | - | - | -
p-hydroxyphenylpropionic acid diffusion extracellular to periplasm | p-hydroxyphenylpropionic acid [extracellular space] <-> p-hydroxyphenylpropionic acid [periplasm] | several | - | - | -
Phenacetin Glucuronide diffusion extracellular to periplasm | Phenacetin Glucuronide [extracellular space] <-> Phenacetin Glucuronide [periplasm] | several | - | - | -
Glucuronate transport in via proton symport Phenacetin Glucuronide, periplasmatic | H+ [periplasm] + Phenacetin Glucuronide [periplasm] -> H+ [cytosol] + Phenacetin Glucuronide [cytosol] | several | - | - | -
Pimelate diffusion extracellular to periplasm | Pimelate [extracellular space] <-> Pimelate [periplasm] | several | - | - | -
pimelate transport via diffusion, reversible, periplasmatic | Pimelate [periplasm] <-> Pimelate [cytosol] | several | - | - | -
phosphate transport via ABC system, periplasmatic | ATP [cytosol] + H2O [cytosol] + phosphate [periplasm] -> ADP [cytosol] + H+ [cytosol] + 2 phosphate [cytosol] | several | - | - | -
PIt6b irreversible, periplasmatic | H+ [periplasm] + phosphate [periplasm] -> H+ [cytosol] + phosphate [cytosol] | several | - | - | -
PIt7ir, periplasmatic | 3 Sodium [periplasm] + phosphate [periplasm] -> 3 Sodium [cytosol] + phosphate [cytosol] | several | - | - | -
hydrogenphosphate diffusion extracellular to periplasm | phosphate [extracellular space] <-> phosphate [periplasm] | several | - | - | -
(R)-Pantothenate diffusion extracellular to periplasm | (R)-Pantothenate [extracellular space] <-> (R)-Pantothenate [periplasm] | several | - | - | -
Pantothenate sodium symporter, periplasmatic | Sodium [periplasm] + (R)-Pantothenate [periplasm] -> Sodium [cytosol] + (R)-Pantothenate [cytosol] | several | - | - | -
Propionate transport via proton symport reversible, periplasmatic | H+ [cytosol] + Propionate [cytosol] <-> H+ [periplasm] + Propionate [periplasm] | several | - | - | -
propionate diffusion extracellular to periplasm | Propionate [extracellular space] <-> Propionate [periplasm] | several | - | - | -
Diphosphate exporter, periplasmatic | Diphosphate [cytosol] -> Diphosphate [periplasm] | several | - | - | -
Diphosphate diffusion extracellular to periplasm | Diphosphate [extracellular space] <-> Diphosphate [periplasm] | several | - | - | -
Phenylpropanoate diffusion extracellular to periplasm | Phenylpropanoate [extracellular space] <-> Phenylpropanoate [periplasm] | several | - | - | -
3-phenylpropionate transport via proton symport, reversible, periplasmatic | H+ [periplasm] + Phenylpropanoate [periplasm] <-> H+ [cytosol] + Phenylpropanoate [cytosol] | several | - | - | -
Probenecid Acyl Beta-D-Glucuronide diffusion extracellular to periplasm | Probenecid Acyl Beta-D-Glucuronide [extracellular space] <-> Probenecid Acyl Beta-D-Glucuronide [periplasm] | several | - | - | -
Glucuronate transport in via proton symport Probenecid Acyl Beta-D-Glucuronide, periplasmatic | H+ [periplasm] + Probenecid Acyl Beta-D-Glucuronide [periplasm] -> H+ [cytosol] + Probenecid Acyl Beta-D-Glucuronide [cytosol] | several | - | - | -
beta-glucuronidase reaction product export Probenecid, periplasmatic | Probenecid [cytosol] -> Probenecid [periplasm] | several | - | - | -
Probenecid diffusion extracellular to periplasm | Probenecid [extracellular space] <-> Probenecid [periplasm] | several | - | - | -
Prontosil Glucuronide diffusion extracellular to periplasm | Prontosil Glucuronide [extracellular space] <-> Prontosil Glucuronide [periplasm] | several | - | - | -
Glucuronate transport in via proton symport Prontosil Glucuronide, periplasmatic | H+ [periplasm] + Prontosil Glucuronide [periplasm] -> H+ [cytosol] + Prontosil Glucuronide [cytosol] | several | - | - | -
beta-glucuronidase reaction product export Prontosil, periplasmatic | Prontosil [cytosol] -> Prontosil [periplasm] | several | - | - | -
Prontosil diffusion extracellular to periplasm | Prontosil [extracellular space] <-> Prontosil [periplasm] | several | - | - | -
Propranolol Glucuronide diffusion extracellular to periplasm | Propranolol Glucuronide [extracellular space] <-> Propranolol Glucuronide [periplasm] | several | - | - | -
Glucuronate transport in via proton symport Propranolol Glucuronide, periplasmatic | H+ [periplasm] + Propranolol Glucuronide [periplasm] -> H+ [cytosol] + Propranolol Glucuronide [cytosol] | several | - | - | -
beta-glucuronidase reaction product export Propranolol, periplasmatic | Propranolol [cytosol] -> Propranolol [periplasm] | several | - | - | -
Propranolol diffusion extracellular to periplasm | Propranolol [extracellular space] <-> Propranolol [periplasm] | several | - | - | -
L-proline diffusion extracellular to periplasm | L-proline [extracellular space] <-> L-proline [periplasm] | several | - | - | -
Transport of Proline via Pat4, periplasmatic | L-proline [periplasm] <-> L-proline [cytosol] | several | - | - | -
L-proline transport via ABC system, periplasmatic | ATP [cytosol] + H2O [cytosol] + L-proline [periplasm] -> ADP [cytosol] + H+ [cytosol] + phosphate [cytosol] + L-proline [cytosol] | several | - | - | -
L proline transport in via proton symport, periplasmatic | H+ [periplasm] + L-proline [periplasm] -> H+ [cytosol] + L-proline [cytosol] | several | - | - | -
Na+/Proline-L Symporter, periplasmatic | Sodium [periplasm] + L-proline [periplasm] -> Sodium [cytosol] + L-proline [cytosol] | several | - | - | -
Paroxetine Mii Glucuronide diffusion extracellular to periplasm | Paroxetine Mii Glucuronide [extracellular space] <-> Paroxetine Mii Glucuronide [periplasm] | several | - | - | -
Glucuronate transport in via proton symport Paroxetine Mii Glucuronide, periplasmatic | H+ [periplasm] + Paroxetine Mii Glucuronide [periplasm] -> H+ [cytosol] + Paroxetine Mii Glucuronide [cytosol] | several | - | - | -
beta-glucuronidase reaction product export Paroxetine Mii, periplasmatic | Paroxetine Mii [cytosol] -> Paroxetine Mii [periplasm] | several | - | - | -
Paroxetine Mii diffusion extracellular to periplasm | Paroxetine Mii [extracellular space] <-> Paroxetine Mii [periplasm] | several | - | - | -
Paroxetine Mi Glucuronide diffusion extracellular to periplasm | Paroxetine Mi Glucuronide [extracellular space] <-> Paroxetine Mi Glucuronide [periplasm] | several | - | - | -
Glucuronate transport in via proton symport Paroxetine Mi Glucuronide, periplasmatic | H+ [periplasm] + Paroxetine Mi Glucuronide [periplasm] -> H+ [cytosol] + Paroxetine Mi Glucuronide [cytosol] | several | - | - | -
beta-glucuronidase reaction product export Paroxetine Mi, periplasmatic | Paroxetine Mi [cytosol] -> Paroxetine Mi [periplasm] | several | - | - | -
Paroxetine Mi diffusion extracellular to periplasm | Paroxetine Mi [extracellular space] <-> Paroxetine Mi [periplasm] | several | - | - | -
pitavastatin-glucuronide diffusion extracellular to periplasm | pitavastatin-glucuronide [extracellular space] <-> pitavastatin-glucuronide [periplasm] | several | - | - | -
Glucuronate transport in via proton symport pitavastatin-glucuronide, periplasmatic | H+ [periplasm] + pitavastatin-glucuronide [periplasm] -> H+ [cytosol] + pitavastatin-glucuronide [cytosol] | several | - | - | -
beta-glucuronidase reaction product export pitavastatin, periplasmatic | pitavastatin [cytosol] -> pitavastatin [periplasm] | several | - | - | -
pitavastatin diffusion extracellular to periplasm | pitavastatin [extracellular space] <-> pitavastatin [periplasm] | several | - | - | -
pravastatin glucuronide diffusion extracellular to periplasm | pravastatin glucuronide [extracellular space] <-> pravastatin glucuronide [periplasm] | several | - | - | -
Glucuronate transport in via proton symport pravastatin glucuronide, periplasmatic | H+ [periplasm] + pravastatin glucuronide [periplasm] -> H+ [cytosol] + pravastatin glucuronide [cytosol] | several | - | - | -
beta-glucuronidase reaction product export pravastatin, periplasmatic | pravastatin [cytosol] -> pravastatin [periplasm] | several | - | - | -
pravastatin diffusion extracellular to periplasm | pravastatin [extracellular space] <-> pravastatin [periplasm] | several | - | - | -
Pyridoxamine diffusion extracellular to periplasm | Pyridoxamine [extracellular space] <-> Pyridoxamine [periplasm] | several | - | - | -
Pyridoxamine transport via ECF transporter, periplasmatic | ATP [cytosol] + H2O [cytosol] + Pyridoxamine [periplasm] -> ADP [cytosol] + H+ [cytosol] + phosphate [cytosol] + Pyridoxamine [cytosol] | several | - | - | -
Pyridoxine diffusion extracellular to periplasm | Pyridoxine [extracellular space] <-> Pyridoxine [periplasm] | several | - | - | -
Pyridoxine transport via ECF transporter, periplasmatic | ATP [cytosol] + H2O [cytosol] + Pyridoxine [periplasm] -> ADP [cytosol] + H+ [cytosol] + phosphate [cytosol] + Pyridoxine [cytosol] | several | - | - | -
Pyridoxal diffusion extracellular to periplasm | Pyridoxal [extracellular space] <-> Pyridoxal [periplasm] | several | - | - | -
Pyridoxal transport via ECF transporter, periplasmatic | ATP [cytosol] + H2O [cytosol] + Pyridoxal [periplasm] -> ADP [cytosol] + H+ [cytosol] + phosphate [cytosol] + Pyridoxal [cytosol] | several | - | - | -
Lactam N-Glucuronide Of R406 diffusion extracellular to periplasm | Lactam N-Glucuronide Of R406 [extracellular space] <-> Lactam N-Glucuronide Of R406 [periplasm] | several | - | - | -
Glucuronate transport in via proton symport Lactam N-Glucuronide Of R406, periplasmatic | H+ [periplasm] + Lactam N-Glucuronide Of R406 [periplasm] -> H+ [cytosol] + Lactam N-Glucuronide Of R406 [cytosol] | several | - | - | -
beta-glucuronidase reaction product export R406, periplasmatic | R406 [cytosol] -> R406 [periplasm] | several | - | - | -
R406 diffusion extracellular to periplasm | R406 [extracellular space] <-> R406 [periplasm] | several | - | - | -
Glucuronide R529 diffusion extracellular to periplasm | Glucuronide R529 [extracellular space] <-> Glucuronide R529 [periplasm] | several | - | - | -
Glucuronate transport in via proton symport Glucuronide R529, periplasmatic | H+ [periplasm] + Glucuronide R529 [periplasm] -> H+ [cytosol] + Glucuronide R529 [cytosol] | several | - | - | -
beta-glucuronidase reaction product export R529, periplasmatic | R529 [cytosol] -> R529 [periplasm] | several | - | - | -
R529 diffusion extracellular to periplasm | R529 [extracellular space] <-> R529 [periplasm] | several | - | - | -
R788 (Fostamatinib) diffusion extracellular to periplasm | R788 (Fostamatinib) [extracellular space] <-> R788 (Fostamatinib) [periplasm] | several | - | - | -
regorafenib-N-?î?Ö-glucuronide diffusion extracellular to periplasm | regorafenib-N-ß-glucuronide [extracellular space] <-> regorafenib-N-ß-glucuronide [periplasm] | several | - | - | -
Glucuronate transport in via proton symport regorafenib-glucuronide, periplasmatic | H+ [periplasm] + regorafenib-N-ß-glucuronide [periplasm] -> H+ [cytosol] + regorafenib-N-ß-glucuronide [cytosol] | several | - | - | -
beta-glucuronidase reaction product export regorafenib, periplasmatic | Regorafenib [cytosol] -> Regorafenib [periplasm] | several | - | - | -
Regorafenib diffusion extracellular to periplasm | Regorafenib [extracellular space] <-> Regorafenib [periplasm] | several | - | - | -
Repaglinide Acyl-Beta-D-Glucuronide diffusion extracellular to periplasm | Repaglinide Acyl-Beta-D-Glucuronide [extracellular space] <-> Repaglinide Acyl-Beta-D-Glucuronide [periplasm] | several | - | - | -
Glucuronate transport in via proton symport Repaglinide Acyl-Beta-D-Glucuronide, periplasmatic | H+ [periplasm] + Repaglinide Acyl-Beta-D-Glucuronide [periplasm] -> H+ [cytosol] + Repaglinide Acyl-Beta-D-Glucuronide [cytosol] | several | - | - | -
beta-glucuronidase reaction product export Repaglinide, periplasmatic | Repaglinide [cytosol] -> Repaglinide [periplasm] | several | - | - | -
Repaglinide diffusion extracellular to periplasm | Repaglinide [extracellular space] <-> Repaglinide [periplasm] | several | - | - | -
Riboflavin diffusion extracellular to periplasm | Riboflavin [extracellular space] <-> Riboflavin [periplasm] | several | - | - | -
riboflavin transport in via proton symport reversible, periplasmatic | H+ [periplasm] + Riboflavin [periplasm] <-> H+ [cytosol] + Riboflavin [cytosol] | several | - | - | -
D-ribose diffusion extracellular to periplasm | D-ribose [extracellular space] <-> D-ribose [periplasm] | several | - | - | -
D-ribose transport via ABC system, periplasmatic | ATP [cytosol] + H2O [cytosol] + D-ribose [periplasm] -> ADP [cytosol] + H+ [cytosol] + phosphate [cytosol] + D-ribose [cytosol] | several | 3.6.3.17 | - | -
D-ribose transport out via ABC system, periplasmatic | ATP [cytosol] + H2O [cytosol] + D-ribose [cytosol] -> ADP [cytosol] + H+ [cytosol] + phosphate [cytosol] + D-ribose [periplasm] | several | - | - | -
SKF 104557 Carbamyl Glucuronide diffusion extracellular to periplasm | SKF 104557 Carbamyl Glucuronide [extracellular space] <-> SKF 104557 Carbamyl Glucuronide [periplasm] | several | - | - | -
Glucuronate transport in via proton symport SKF 104557 Carbamyl Glucuronide, periplasmatic | H+ [periplasm] + SKF 104557 Carbamyl Glucuronide [periplasm] -> H+ [cytosol] + SKF 104557 Carbamyl Glucuronide [cytosol] | several | - | - | -
beta-glucuronidase reaction product export SKF 104557  (N-Despropyl Ropinirole), periplasmatic | SKF 104557 (N-Despropyl Ropinirole) [cytosol] -> SKF 104557 (N-Despropyl Ropinirole) [periplasm] | several | - | - | -
SKF 104557  (N-Despropyl Ropinirole) diffusion extracellular to periplasm | SKF 104557 (N-Despropyl Ropinirole) [extracellular space] <-> SKF 104557 (N-Despropyl Ropinirole) [periplasm] | several | - | - | -
SKF 96990 Glucuronide diffusion extracellular to periplasm | SKF 96990 Glucuronide [extracellular space] <-> SKF 96990 Glucuronide [periplasm] | several | - | - | -
Glucuronate transport in via proton symport SKF 96990 Glucuronide, periplasmatic | H+ [periplasm] + SKF 96990 Glucuronide [periplasm] -> H+ [cytosol] + SKF 96990 Glucuronide [cytosol] | several | - | - | -
beta-glucuronidase reaction product export SKF 96990, periplasmatic | SKF 96990 [cytosol] -> SKF 96990 [periplasm] | several | - | - | -
SKF 96990 diffusion extracellular to periplasm | SKF 96990 [extracellular space] <-> SKF 96990 [periplasm] | several | - | - | -
SKF 89124 Glucuronide diffusion extracellular to periplasm | SKF 89124 Glucuronide [extracellular space] <-> SKF 89124 Glucuronide [periplasm] | several | - | - | -
Glucuronate transport in via proton symport SKF 89124 Glucuronide, periplasmatic | H+ [periplasm] + SKF 89124 Glucuronide [periplasm] -> H+ [cytosol] + SKF 89124 Glucuronide [cytosol] | several | - | - | -
beta-glucuronidase reaction product export Hydroxy Ropinirole, periplasmatic | Hydroxy Ropinirole [cytosol] -> Hydroxy Ropinirole [periplasm] | several | - | - | -
Hydroxy Ropinirole diffusion extracellular to periplasm | Hydroxy Ropinirole [extracellular space] <-> Hydroxy Ropinirole [periplasm] | several | - | - | -
rosuvastatin-glucuronide diffusion extracellular to periplasm | rosuvastatin-glucuronide [extracellular space] <-> rosuvastatin-glucuronide [periplasm] | several | - | - | -
Glucuronate transport in via proton symport rosuvastatin-glucuronide, periplasmatic | H+ [periplasm] + rosuvastatin-glucuronide [periplasm] -> H+ [cytosol] + rosuvastatin-glucuronide [cytosol] | several | - | - | -
beta-glucuronidase reaction product export rosuvastatin, periplasmatic | rosuvastatin [cytosol] -> rosuvastatin [periplasm] | several | - | - | -
rosuvastatin diffusion extracellular to periplasm | rosuvastatin [extracellular space] <-> rosuvastatin [periplasm] | several | - | - | -
R-6-Hydroxywarfarin Glucuronate diffusion extracellular to periplasm | R-6-Hydroxywarfarin Glucuronate [extracellular space] <-> R-6-Hydroxywarfarin Glucuronate [periplasm] | several | - | - | -
Glucuronate transport in via proton symport R-6-Hydroxywarfarin Glucuronate, periplasmatic | R-6-Hydroxywarfarin Glucuronate [periplasm] + H+ [periplasm] -> R-6-Hydroxywarfarin Glucuronate [cytosol] + H+ [cytosol] | several | - | - | -
beta-glucuronidase reaction product export R-6-Hydroxywarfarin, periplasmatic | R-6-Hydroxywarfarin [cytosol] -> R-6-Hydroxywarfarin [periplasm] | several | - | - | -
R-6-Hydroxywarfarin diffusion extracellular to periplasm | R-6-Hydroxywarfarin [extracellular space] <-> R-6-Hydroxywarfarin [periplasm] | several | - | - | -
R-7-Hydroxy Warfarin Glucuronate diffusion extracellular to periplasm | R-7-Hydroxy Warfarin Glucuronate [extracellular space] <-> R-7-Hydroxy Warfarin Glucuronate [periplasm] | several | - | - | -
Glucuronate transport in via proton symport R-7-Hydroxy Warfarin Glucuronate, periplasmatic | R-7-Hydroxy Warfarin Glucuronate [periplasm] + H+ [periplasm] -> R-7-Hydroxy Warfarin Glucuronate [cytosol] + H+ [cytosol] | several | - | - | -
beta-glucuronidase reaction product export R-7-Hydroxywarfarin, periplasmatic | R-7-Hydroxywarfarin [cytosol] -> R-7-Hydroxywarfarin [periplasm] | several | - | - | -
R-7-Hydroxywarfarin diffusion extracellular to periplasm | R-7-Hydroxywarfarin [extracellular space] <-> R-7-Hydroxywarfarin [periplasm] | several | - | - | -
R-8-Hydroxywarfarin Glucuronate diffusion extracellular to periplasm | R-8-Hydroxywarfarin Glucuronate [extracellular space] <-> R-8-Hydroxywarfarin Glucuronate [periplasm] | several | - | - | -
Glucuronate transport in via proton symport R-8-Hydroxywarfarin Glucuronate, periplasmatic | R-8-Hydroxywarfarin Glucuronate [periplasm] + H+ [periplasm] -> R-8-Hydroxywarfarin Glucuronate [cytosol] + H+ [cytosol] | several | - | - | -
beta-glucuronidase reaction product export R-8-Hydroxywarfarin, periplasmatic | R-8-Hydroxywarfarin [cytosol] -> R-8-Hydroxywarfarin [periplasm] | several | - | - | -
R-8-Hydroxywarfarin diffusion extracellular to periplasm | R-8-Hydroxywarfarin [extracellular space] <-> R-8-Hydroxywarfarin [periplasm] | several | - | - | -
Salicin diffusion extracellular to periplasm | Salicin [extracellular space] <-> Salicin [periplasm] | several | - | - | -
salicin transport via PEP:Pyr PTS, periplasmatic | Phosphoenolpyruvate [cytosol] + Salicin [periplasm] -> Pyruvate [cytosol] + Salicin 6-phosphate [cytosol] | several | - | - | -
D-glucitol diffusion extracellular to periplasm | D-glucitol [extracellular space] <-> D-glucitol [periplasm] | several | - | - | -
D sorbitol transport via PEPPyr PTS, periplasmatic | Phosphoenolpyruvate [cytosol] + D-glucitol [periplasm] -> Pyruvate [cytosol] + D-Sorbitol 6-phosphate [cytosol] | several | - | - | -
beta-glucuronidase reaction product export Sb-611855 (Intermediate Of M3), periplasmatic | Sb-611855 (Intermediate Of M3) [cytosol] -> Sb-611855 (Intermediate Of M3) [periplasm] | several | - | - | -
Sb-611855 (Intermediate Of M3) diffusion extracellular to periplasm | Sb-611855 (Intermediate Of M3) [extracellular space] <-> Sb-611855 (Intermediate Of M3) [periplasm] | several | - | - | -
beta-glucuronidase reaction product export Sb_Y (Intermediate Of M4), periplasmatic | Sb_Y (Intermediate Of M4) [cytosol] -> Sb_Y (Intermediate Of M4) [periplasm] | several | - | - | -
Sb_Y (Intermediate Of M4) diffusion extracellular to periplasm | Sb_Y (Intermediate Of M4) [extracellular space] <-> Sb_Y (Intermediate Of M4) [periplasm] | several | - | - | -
SCH 488128 diffusion extracellular to periplasm | SCH 488128 [extracellular space] <-> SCH 488128 [periplasm] | several | - | - | -
Glucuronate transport in via proton symport SCH 488128, periplasmatic | H+ [periplasm] + SCH 488128 [periplasm] -> H+ [cytosol] + SCH 488128 [cytosol] | several | - | - | -
SCH 57871 Glucuronide diffusion extracellular to periplasm | SCH 57871 Glucuronide [extracellular space] <-> SCH 57871 Glucuronide [periplasm] | several | - | - | -
Glucuronate transport in via proton symport SCH 57871 Glucuronide, periplasmatic | H+ [periplasm] + SCH 57871 Glucuronide [periplasm] -> H+ [cytosol] + SCH 57871 Glucuronide [cytosol] | several | - | - | -

Subsystem: Transport, periplasmatic